Model Exported from COBRA Toolbox (emilpaulitz/PCM): Water-water cycle (part 170 of 206)
Organism: an organism or community that the file does not name
4779 reactions and 70 genes.

3921. photosystem II (PSII_h_EXP_4468), EC 1.10.3.9
   2 H2O, water [chloroplast] + 4 H+, proton [chloroplast] + 4 Photon [chloroplast] + 2 Plastoquinone-9 [chloroplast] + 0.00847227 prot_G00024 [chloroplast] + 0.00585607 prot_G00137 [chloroplast] + 0.00852701 prot_G00232 [chloroplast] + 0.0043989 prot_G00284 [chloroplast] + 0.00411388 prot_G00503 [chloroplast] + 0.00354605 prot_G00579 [chloroplast] + 0.0105973 prot_G00800 [chloroplast] + 0.00334461 prot_G00816 [chloroplast] + 0.00747528 prot_G01199 [chloroplast] + 0.0118793 prot_G01575 [chloroplast] + 0.0170967 prot_G01717 [chloroplast] + 0.0033811 prot_G01740 [chloroplast] + 0.014829 prot_G01779 [chloroplast] + 0.0144323 prot_P56761 [chloroplast] + 0.00342562 prot_P56779 [chloroplast] + 0.00150243 prot_P56781 [chloroplast] + 0.0025454 prot_P56782 [chloroplast] + 0.00239724 prot_P56790 [chloroplast] + 0.00163125 prot_P60129 [chloroplast] + 0.00139477 prot_P61839 [chloroplast] + 0.00161446 prot_P62095 [chloroplast] + 0.00152104 prot_P62100 [chloroplast] + 0.00138054 prot_P62109 [chloroplast] + 0.00172321 prot_P62113 [chloroplast] -> O2, oxygen [chloroplast] + 4 H+, proton [thylakoidLumen] + 2 Plastoquinol-9 [chloroplast]
   Genes: ATTanz_1_CG10110 and ATTanz_1_CG10430 and ATTanz_1_CG11150 and ATTanz_1_CG11160 and ATTanz_1_1G15490 and ATTanz_1_1G42390 and ATTanz_1_1G59910 and ATTanz_1_1G70640 and ATTanz_1_2G14190 and ATTanz_1_2G29960 and ATTanz_1_3G30260 and ATTanz_1_3G46540 and ATTanz_1_4G14150 and AtCg00070 and AtCg00080 and AtCg00220 and AtCg00270 and AtCg00300 and AtCg00550 and AtCg00560 and AtCg00570 and AtCg00580 and AtCg00690 and AtCg00700

3922. photosystem II (PSII_h_EXP_4469), EC 1.10.3.9
   2 H2O, water [chloroplast] + 4 H+, proton [chloroplast] + 4 Photon [chloroplast] + 2 Plastoquinone-9 [chloroplast] + 0.00847227 prot_G00024 [chloroplast] + 0.00585607 prot_G00137 [chloroplast] + 0.00852701 prot_G00232 [chloroplast] + 0.0043989 prot_G00284 [chloroplast] + 0.00411388 prot_G00503 [chloroplast] + 0.00354605 prot_G00579 [chloroplast] + 0.0105973 prot_G00800 [chloroplast] + 0.00334461 prot_G00816 [chloroplast] + 0.00747528 prot_G01199 [chloroplast] + 0.0266649 prot_G01619 [chloroplast] + 0.0170967 prot_G01717 [chloroplast] + 0.0118793 prot_G01726 [chloroplast] + 0.0033811 prot_G01740 [chloroplast] + 0.0144323 prot_P56761 [chloroplast] + 0.00342562 prot_P56779 [chloroplast] + 0.00150243 prot_P56781 [chloroplast] + 0.0025454 prot_P56782 [chloroplast] + 0.00239724 prot_P56790 [chloroplast] + 0.00163125 prot_P60129 [chloroplast] + 0.00139477 prot_P61839 [chloroplast] + 0.00161446 prot_P62095 [chloroplast] + 0.00152104 prot_P62100 [chloroplast] + 0.00138054 prot_P62109 [chloroplast] + 0.00172321 prot_P62113 [chloroplast] -> O2, oxygen [chloroplast] + 4 H+, proton [thylakoidLumen] + 2 Plastoquinol-9 [chloroplast]
   Genes: ATTanz_1_CG10040 and ATTanz_1_CG10500 and ATTanz_1_CG11150 and ATTanz_1_CG11160 and ATTanz_1_1G15490 and ATTanz_1_1G42390 and ATTanz_1_1G59910 and ATTanz_1_1G70640 and ATTanz_1_2G14190 and ATTanz_1_2G29960 and ATTanz_1_3G30260 and ATTanz_1_3G46540 and ATTanz_1_4G14150 and AtCg00070 and AtCg00080 and AtCg00220 and AtCg00270 and AtCg00300 and AtCg00550 and AtCg00560 and AtCg00570 and AtCg00580 and AtCg00690 and AtCg00700

3923. photosystem II (PSII_h_EXP_447), EC 1.10.3.9
   2 H2O, water [chloroplast] + 4 H+, proton [chloroplast] + 4 Photon [chloroplast] + 2 Plastoquinone-9 [chloroplast] + 0.00847227 prot_G00024 [chloroplast] + 0.00585607 prot_G00137 [chloroplast] + 0.00852701 prot_G00232 [chloroplast] + 0.0043989 prot_G00284 [chloroplast] + 0.00411388 prot_G00503 [chloroplast] + 0.00354605 prot_G00579 [chloroplast] + 0.00334461 prot_G00816 [chloroplast] + 0.00721216 prot_G01079 [chloroplast] + 0.0106338 prot_G01365 [chloroplast] + 0.0266649 prot_G01698 [chloroplast] + 0.0118793 prot_G01706 [chloroplast] + 0.0170967 prot_G01717 [chloroplast] + 0.0033811 prot_G01722 [chloroplast] + 0.0144323 prot_P56761 [chloroplast] + 0.00342562 prot_P56779 [chloroplast] + 0.00150243 prot_P56781 [chloroplast] + 0.0025454 prot_P56782 [chloroplast] + 0.00239724 prot_P56790 [chloroplast] + 0.00163125 prot_P60129 [chloroplast] + 0.00139477 prot_P61839 [chloroplast] + 0.00161446 prot_P62095 [chloroplast] + 0.00152104 prot_P62100 [chloroplast] + 0.00138054 prot_P62109 [chloroplast] + 0.00172321 prot_P62113 [chloroplast] -> O2, oxygen [chloroplast] + 4 H+, proton [thylakoidLumen] + 2 Plastoquinol-9 [chloroplast]
   Genes: ATTanz_1_CG10190 and ATTanz_1_CG10540 and ATTanz_1_CG11150 and ATTanz_1_CG11460 and ATTanz_1_1G15490 and ATTanz_1_1G42390 and ATTanz_1_1G59910 and ATTanz_1_1G70640 and ATTanz_1_2G14190 and ATTanz_1_2G29960 and ATTanz_1_3G30260 and ATTanz_1_4G28350 and ATTanz_1_5G66040 and AtCg00070 and AtCg00080 and AtCg00220 and AtCg00270 and AtCg00300 and AtCg00550 and AtCg00560 and AtCg00570 and AtCg00580 and AtCg00690 and AtCg00700

3924. photosystem II (PSII_h_EXP_4470), EC 1.10.3.9
   2 H2O, water [chloroplast] + 4 H+, proton [chloroplast] + 4 Photon [chloroplast] + 2 Plastoquinone-9 [chloroplast] + 0.00847227 prot_G00024 [chloroplast] + 0.00585607 prot_G00137 [chloroplast] + 0.00852701 prot_G00232 [chloroplast] + 0.0043989 prot_G00284 [chloroplast] + 0.00411388 prot_G00503 [chloroplast] + 0.00354605 prot_G00579 [chloroplast] + 0.0105973 prot_G00800 [chloroplast] + 0.00334461 prot_G00816 [chloroplast] + 0.00747528 prot_G01199 [chloroplast] + 0.0162694 prot_G01576 [chloroplast] + 0.0106965 prot_G01588 [chloroplast] + 0.0266649 prot_G01696 [chloroplast] + 0.0033811 prot_G01740 [chloroplast] + 0.0144323 prot_P56761 [chloroplast] + 0.00342562 prot_P56779 [chloroplast] + 0.00150243 prot_P56781 [chloroplast] + 0.0025454 prot_P56782 [chloroplast] + 0.00239724 prot_P56790 [chloroplast] + 0.00163125 prot_P60129 [chloroplast] + 0.00139477 prot_P61839 [chloroplast] + 0.00161446 prot_P62095 [chloroplast] + 0.00152104 prot_P62100 [chloroplast] + 0.00138054 prot_P62109 [chloroplast] + 0.00172321 prot_P62113 [chloroplast] -> O2, oxygen [chloroplast] + 4 H+, proton [thylakoidLumen] + 2 Plastoquinol-9 [chloroplast]
   Genes: ATTanz_1_CG10360 and ATTanz_1_CG10590 and ATTanz_1_CG10730 and ATTanz_1_CG11160 and ATTanz_1_1G15490 and ATTanz_1_1G42390 and ATTanz_1_1G59910 and ATTanz_1_1G70640 and ATTanz_1_2G14190 and ATTanz_1_2G29960 and ATTanz_1_3G30260 and ATTanz_1_3G46540 and ATTanz_1_4G14150 and AtCg00070 and AtCg00080 and AtCg00220 and AtCg00270 and AtCg00300 and AtCg00550 and AtCg00560 and AtCg00570 and AtCg00580 and AtCg00690 and AtCg00700

3925. photosystem II (PSII_h_EXP_4471), EC 1.10.3.9
   2 H2O, water [chloroplast] + 4 H+, proton [chloroplast] + 4 Photon [chloroplast] + 2 Plastoquinone-9 [chloroplast] + 0.00847227 prot_G00024 [chloroplast] + 0.00585607 prot_G00137 [chloroplast] + 0.00852701 prot_G00232 [chloroplast] + 0.0043989 prot_G00284 [chloroplast] + 0.00411388 prot_G00503 [chloroplast] + 0.00354605 prot_G00579 [chloroplast] + 0.0105973 prot_G00800 [chloroplast] + 0.00334461 prot_G00816 [chloroplast] + 0.00747528 prot_G01199 [chloroplast] + 0.0118793 prot_G01575 [chloroplast] + 0.0033811 prot_G01636 [chloroplast] + 0.0266649 prot_G01698 [chloroplast] + 0.0170967 prot_G01717 [chloroplast] + 0.0144323 prot_P56761 [chloroplast] + 0.00342562 prot_P56779 [chloroplast] + 0.00150243 prot_P56781 [chloroplast] + 0.0025454 prot_P56782 [chloroplast] + 0.00239724 prot_P56790 [chloroplast] + 0.00163125 prot_P60129 [chloroplast] + 0.00139477 prot_P61839 [chloroplast] + 0.00161446 prot_P62095 [chloroplast] + 0.00152104 prot_P62100 [chloroplast] + 0.00138054 prot_P62109 [chloroplast] + 0.00172321 prot_P62113 [chloroplast] -> O2, oxygen [chloroplast] + 4 H+, proton [thylakoidLumen] + 2 Plastoquinol-9 [chloroplast]
   Genes: ATTanz_1_CG10110 and ATTanz_1_CG10540 and ATTanz_1_CG11040 and ATTanz_1_CG11150 and ATTanz_1_1G15490 and ATTanz_1_1G42390 and ATTanz_1_1G59910 and ATTanz_1_1G70640 and ATTanz_1_2G14190 and ATTanz_1_2G29960 and ATTanz_1_3G30260 and ATTanz_1_3G46540 and ATTanz_1_4G14150 and AtCg00070 and AtCg00080 and AtCg00220 and AtCg00270 and AtCg00300 and AtCg00550 and AtCg00560 and AtCg00570 and AtCg00580 and AtCg00690 and AtCg00700

3926. photosystem II (PSII_h_EXP_4472), EC 1.10.3.9
   2 H2O, water [chloroplast] + 4 H+, proton [chloroplast] + 4 Photon [chloroplast] + 2 Plastoquinone-9 [chloroplast] + 0.00847227 prot_G00024 [chloroplast] + 0.00585607 prot_G00137 [chloroplast] + 0.00852701 prot_G00232 [chloroplast] + 0.0043989 prot_G00284 [chloroplast] + 0.00411388 prot_G00503 [chloroplast] + 0.00354605 prot_G00579 [chloroplast] + 0.0105973 prot_G00800 [chloroplast] + 0.00334461 prot_G00816 [chloroplast] + 0.00747528 prot_G01199 [chloroplast] + 0.0118793 prot_G01575 [chloroplast] + 0.0170967 prot_G01601 [chloroplast] + 0.0266649 prot_G01698 [chloroplast] + 0.0033811 prot_G01740 [chloroplast] + 0.0144323 prot_P56761 [chloroplast] + 0.00342562 prot_P56779 [chloroplast] + 0.00150243 prot_P56781 [chloroplast] + 0.0025454 prot_P56782 [chloroplast] + 0.00239724 prot_P56790 [chloroplast] + 0.00163125 prot_P60129 [chloroplast] + 0.00139477 prot_P61839 [chloroplast] + 0.00161446 prot_P62095 [chloroplast] + 0.00152104 prot_P62100 [chloroplast] + 0.00138054 prot_P62109 [chloroplast] + 0.00172321 prot_P62113 [chloroplast] -> O2, oxygen [chloroplast] + 4 H+, proton [thylakoidLumen] + 2 Plastoquinol-9 [chloroplast]
   Genes: ATTanz_1_CG10110 and ATTanz_1_CG10540 and ATTanz_1_CG11030 and ATTanz_1_CG11160 and ATTanz_1_1G15490 and ATTanz_1_1G42390 and ATTanz_1_1G59910 and ATTanz_1_1G70640 and ATTanz_1_2G14190 and ATTanz_1_2G29960 and ATTanz_1_3G30260 and ATTanz_1_3G46540 and ATTanz_1_4G14150 and AtCg00070 and AtCg00080 and AtCg00220 and AtCg00270 and AtCg00300 and AtCg00550 and AtCg00560 and AtCg00570 and AtCg00580 and AtCg00690 and AtCg00700

3927. photosystem II (PSII_h_EXP_4473), EC 1.10.3.9
   2 H2O, water [chloroplast] + 4 H+, proton [chloroplast] + 4 Photon [chloroplast] + 2 Plastoquinone-9 [chloroplast] + 0.00847227 prot_G00024 [chloroplast] + 0.00585607 prot_G00137 [chloroplast] + 0.00852701 prot_G00232 [chloroplast] + 0.0043989 prot_G00284 [chloroplast] + 0.00411388 prot_G00503 [chloroplast] + 0.00354605 prot_G00579 [chloroplast] + 0.0105973 prot_G00800 [chloroplast] + 0.00334461 prot_G00816 [chloroplast] + 0.00747528 prot_G01199 [chloroplast] + 0.0033811 prot_G01568 [chloroplast] + 0.0118793 prot_G01575 [chloroplast] + 0.0170967 prot_G01673 [chloroplast] + 0.0266649 prot_G01698 [chloroplast] + 0.0144323 prot_P56761 [chloroplast] + 0.00342562 prot_P56779 [chloroplast] + 0.00150243 prot_P56781 [chloroplast] + 0.0025454 prot_P56782 [chloroplast] + 0.00239724 prot_P56790 [chloroplast] + 0.00163125 prot_P60129 [chloroplast] + 0.00139477 prot_P61839 [chloroplast] + 0.00161446 prot_P62095 [chloroplast] + 0.00152104 prot_P62100 [chloroplast] + 0.00138054 prot_P62109 [chloroplast] + 0.00172321 prot_P62113 [chloroplast] -> O2, oxygen [chloroplast] + 4 H+, proton [thylakoidLumen] + 2 Plastoquinol-9 [chloroplast]
   Genes: ATTanz_1_CG10110 and ATTanz_1_CG10540 and ATTanz_1_CG10940 and ATTanz_1_CG11250 and ATTanz_1_1G15490 and ATTanz_1_1G42390 and ATTanz_1_1G59910 and ATTanz_1_1G70640 and ATTanz_1_2G14190 and ATTanz_1_2G29960 and ATTanz_1_3G30260 and ATTanz_1_3G46540 and ATTanz_1_4G14150 and AtCg00070 and AtCg00080 and AtCg00220 and AtCg00270 and AtCg00300 and AtCg00550 and AtCg00560 and AtCg00570 and AtCg00580 and AtCg00690 and AtCg00700

3928. photosystem II (PSII_h_EXP_4474), EC 1.10.3.9
   2 H2O, water [chloroplast] + 4 H+, proton [chloroplast] + 4 Photon [chloroplast] + 2 Plastoquinone-9 [chloroplast] + 0.00847227 prot_G00024 [chloroplast] + 0.00585607 prot_G00137 [chloroplast] + 0.00852701 prot_G00232 [chloroplast] + 0.0043989 prot_G00284 [chloroplast] + 0.00411388 prot_G00503 [chloroplast] + 0.00354605 prot_G00579 [chloroplast] + 0.0105973 prot_G00800 [chloroplast] + 0.00334461 prot_G00816 [chloroplast] + 0.00747528 prot_G01199 [chloroplast] + 0.0118793 prot_G01575 [chloroplast] + 0.0170967 prot_G01639 [chloroplast] + 0.0033811 prot_G01664 [chloroplast] + 0.0266649 prot_G01698 [chloroplast] + 0.0144323 prot_P56761 [chloroplast] + 0.00342562 prot_P56779 [chloroplast] + 0.00150243 prot_P56781 [chloroplast] + 0.0025454 prot_P56782 [chloroplast] + 0.00239724 prot_P56790 [chloroplast] + 0.00163125 prot_P60129 [chloroplast] + 0.00139477 prot_P61839 [chloroplast] + 0.00161446 prot_P62095 [chloroplast] + 0.00152104 prot_P62100 [chloroplast] + 0.00138054 prot_P62109 [chloroplast] + 0.00172321 prot_P62113 [chloroplast] -> O2, oxygen [chloroplast] + 4 H+, proton [thylakoidLumen] + 2 Plastoquinol-9 [chloroplast]
   Genes: ATTanz_1_CG10110 and ATTanz_1_CG10540 and ATTanz_1_CG10930 and ATTanz_1_CG11260 and ATTanz_1_1G15490 and ATTanz_1_1G42390 and ATTanz_1_1G59910 and ATTanz_1_1G70640 and ATTanz_1_2G14190 and ATTanz_1_2G29960 and ATTanz_1_3G30260 and ATTanz_1_3G46540 and ATTanz_1_4G14150 and AtCg00070 and AtCg00080 and AtCg00220 and AtCg00270 and AtCg00300 and AtCg00550 and AtCg00560 and AtCg00570 and AtCg00580 and AtCg00690 and AtCg00700

3929. photosystem II (PSII_h_EXP_4475), EC 1.10.3.9
   2 H2O, water [chloroplast] + 4 H+, proton [chloroplast] + 4 Photon [chloroplast] + 2 Plastoquinone-9 [chloroplast] + 0.00847227 prot_G00024 [chloroplast] + 0.00585607 prot_G00137 [chloroplast] + 0.00852701 prot_G00232 [chloroplast] + 0.0043989 prot_G00284 [chloroplast] + 0.00411388 prot_G00503 [chloroplast] + 0.00354605 prot_G00579 [chloroplast] + 0.0105973 prot_G00800 [chloroplast] + 0.00334461 prot_G00816 [chloroplast] + 0.00747528 prot_G01199 [chloroplast] + 0.0118793 prot_G01575 [chloroplast] + 0.0162694 prot_G01576 [chloroplast] + 0.0266649 prot_G01698 [chloroplast] + 0.0033811 prot_G01722 [chloroplast] + 0.0144323 prot_P56761 [chloroplast] + 0.00342562 prot_P56779 [chloroplast] + 0.00150243 prot_P56781 [chloroplast] + 0.0025454 prot_P56782 [chloroplast] + 0.00239724 prot_P56790 [chloroplast] + 0.00163125 prot_P60129 [chloroplast] + 0.00139477 prot_P61839 [chloroplast] + 0.00161446 prot_P62095 [chloroplast] + 0.00152104 prot_P62100 [chloroplast] + 0.00138054 prot_P62109 [chloroplast] + 0.00172321 prot_P62113 [chloroplast] -> O2, oxygen [chloroplast] + 4 H+, proton [thylakoidLumen] + 2 Plastoquinol-9 [chloroplast]
   Genes: ATTanz_1_CG10110 and ATTanz_1_CG10540 and ATTanz_1_CG10730 and ATTanz_1_CG11460 and ATTanz_1_1G15490 and ATTanz_1_1G42390 and ATTanz_1_1G59910 and ATTanz_1_1G70640 and ATTanz_1_2G14190 and ATTanz_1_2G29960 and ATTanz_1_3G30260 and ATTanz_1_3G46540 and ATTanz_1_4G14150 and AtCg00070 and AtCg00080 and AtCg00220 and AtCg00270 and AtCg00300 and AtCg00550 and AtCg00560 and AtCg00570 and AtCg00580 and AtCg00690 and AtCg00700

3930. photosystem II (PSII_h_EXP_4476), EC 1.10.3.9
   2 H2O, water [chloroplast] + 4 H+, proton [chloroplast] + 4 Photon [chloroplast] + 2 Plastoquinone-9 [chloroplast] + 0.00847227 prot_G00024 [chloroplast] + 0.00585607 prot_G00137 [chloroplast] + 0.00852701 prot_G00232 [chloroplast] + 0.0043989 prot_G00284 [chloroplast] + 0.00411388 prot_G00503 [chloroplast] + 0.00354605 prot_G00579 [chloroplast] + 0.0105973 prot_G00800 [chloroplast] + 0.00334461 prot_G00816 [chloroplast] + 0.00747528 prot_G01199 [chloroplast] + 0.0118793 prot_G01575 [chloroplast] + 0.0162694 prot_G01576 [chloroplast] + 0.0033811 prot_G01684 [chloroplast] + 0.014829 prot_G01779 [chloroplast] + 0.0144323 prot_P56761 [chloroplast] + 0.00342562 prot_P56779 [chloroplast] + 0.00150243 prot_P56781 [chloroplast] + 0.0025454 prot_P56782 [chloroplast] + 0.00239724 prot_P56790 [chloroplast] + 0.00163125 prot_P60129 [chloroplast] + 0.00139477 prot_P61839 [chloroplast] + 0.00161446 prot_P62095 [chloroplast] + 0.00152104 prot_P62100 [chloroplast] + 0.00138054 prot_P62109 [chloroplast] + 0.00172321 prot_P62113 [chloroplast] -> O2, oxygen [chloroplast] + 4 H+, proton [thylakoidLumen] + 2 Plastoquinol-9 [chloroplast]
   Genes: ATTanz_1_CG10110 and ATTanz_1_CG10430 and ATTanz_1_CG10730 and ATTanz_1_CG11570 and ATTanz_1_1G15490 and ATTanz_1_1G42390 and ATTanz_1_1G59910 and ATTanz_1_1G70640 and ATTanz_1_2G14190 and ATTanz_1_2G29960 and ATTanz_1_3G30260 and ATTanz_1_3G46540 and ATTanz_1_4G14150 and AtCg00070 and AtCg00080 and AtCg00220 and AtCg00270 and AtCg00300 and AtCg00550 and AtCg00560 and AtCg00570 and AtCg00580 and AtCg00690 and AtCg00700

3931. photosystem II (PSII_h_EXP_4477), EC 1.10.3.9
   2 H2O, water [chloroplast] + 4 H+, proton [chloroplast] + 4 Photon [chloroplast] + 2 Plastoquinone-9 [chloroplast] + 0.00847227 prot_G00024 [chloroplast] + 0.00585607 prot_G00137 [chloroplast] + 0.00852701 prot_G00232 [chloroplast] + 0.0043989 prot_G00284 [chloroplast] + 0.00411388 prot_G00503 [chloroplast] + 0.00354605 prot_G00579 [chloroplast] + 0.0105973 prot_G00800 [chloroplast] + 0.00334461 prot_G00816 [chloroplast] + 0.00747528 prot_G01199 [chloroplast] + 0.0162694 prot_G01576 [chloroplast] + 0.0266649 prot_G01619 [chloroplast] + 0.0033811 prot_G01684 [chloroplast] + 0.0118793 prot_G01726 [chloroplast] + 0.0144323 prot_P56761 [chloroplast] + 0.00342562 prot_P56779 [chloroplast] + 0.00150243 prot_P56781 [chloroplast] + 0.0025454 prot_P56782 [chloroplast] + 0.00239724 prot_P56790 [chloroplast] + 0.00163125 prot_P60129 [chloroplast] + 0.00139477 prot_P61839 [chloroplast] + 0.00161446 prot_P62095 [chloroplast] + 0.00152104 prot_P62100 [chloroplast] + 0.00138054 prot_P62109 [chloroplast] + 0.00172321 prot_P62113 [chloroplast] -> O2, oxygen [chloroplast] + 4 H+, proton [thylakoidLumen] + 2 Plastoquinol-9 [chloroplast]
   Genes: ATTanz_1_CG10040 and ATTanz_1_CG10500 and ATTanz_1_CG10730 and ATTanz_1_CG11570 and ATTanz_1_1G15490 and ATTanz_1_1G42390 and ATTanz_1_1G59910 and ATTanz_1_1G70640 and ATTanz_1_2G14190 and ATTanz_1_2G29960 and ATTanz_1_3G30260 and ATTanz_1_3G46540 and ATTanz_1_4G14150 and AtCg00070 and AtCg00080 and AtCg00220 and AtCg00270 and AtCg00300 and AtCg00550 and AtCg00560 and AtCg00570 and AtCg00580 and AtCg00690 and AtCg00700

3932. photosystem II (PSII_h_EXP_4478), EC 1.10.3.9
   2 H2O, water [chloroplast] + 4 H+, proton [chloroplast] + 4 Photon [chloroplast] + 2 Plastoquinone-9 [chloroplast] + 0.00847227 prot_G00024 [chloroplast] + 0.00585607 prot_G00137 [chloroplast] + 0.00852701 prot_G00232 [chloroplast] + 0.0043989 prot_G00284 [chloroplast] + 0.00411388 prot_G00503 [chloroplast] + 0.00354605 prot_G00579 [chloroplast] + 0.0105973 prot_G00800 [chloroplast] + 0.00334461 prot_G00816 [chloroplast] + 0.00747528 prot_G01199 [chloroplast] + 0.0033811 prot_G01568 [chloroplast] + 0.0106965 prot_G01588 [chloroplast] + 0.0170967 prot_G01601 [chloroplast] + 0.0266649 prot_G01619 [chloroplast] + 0.0144323 prot_P56761 [chloroplast] + 0.00342562 prot_P56779 [chloroplast] + 0.00150243 prot_P56781 [chloroplast] + 0.0025454 prot_P56782 [chloroplast] + 0.00239724 prot_P56790 [chloroplast] + 0.00163125 prot_P60129 [chloroplast] + 0.00139477 prot_P61839 [chloroplast] + 0.00161446 prot_P62095 [chloroplast] + 0.00152104 prot_P62100 [chloroplast] + 0.00138054 prot_P62109 [chloroplast] + 0.00172321 prot_P62113 [chloroplast] -> O2, oxygen [chloroplast] + 4 H+, proton [thylakoidLumen] + 2 Plastoquinol-9 [chloroplast]
   Genes: ATTanz_1_CG10360 and ATTanz_1_CG10500 and ATTanz_1_CG10940 and ATTanz_1_CG11030 and ATTanz_1_1G15490 and ATTanz_1_1G42390 and ATTanz_1_1G59910 and ATTanz_1_1G70640 and ATTanz_1_2G14190 and ATTanz_1_2G29960 and ATTanz_1_3G30260 and ATTanz_1_3G46540 and ATTanz_1_4G14150 and AtCg00070 and AtCg00080 and AtCg00220 and AtCg00270 and AtCg00300 and AtCg00550 and AtCg00560 and AtCg00570 and AtCg00580 and AtCg00690 and AtCg00700

3933. photosystem II (PSII_h_EXP_4479), EC 1.10.3.9
   2 H2O, water [chloroplast] + 4 H+, proton [chloroplast] + 4 Photon [chloroplast] + 2 Plastoquinone-9 [chloroplast] + 0.00847227 prot_G00024 [chloroplast] + 0.00585607 prot_G00137 [chloroplast] + 0.00852701 prot_G00232 [chloroplast] + 0.0043989 prot_G00284 [chloroplast] + 0.00411388 prot_G00503 [chloroplast] + 0.00354605 prot_G00579 [chloroplast] + 0.0105973 prot_G00800 [chloroplast] + 0.00334461 prot_G00816 [chloroplast] + 0.00747528 prot_G01199 [chloroplast] + 0.0106965 prot_G01588 [chloroplast] + 0.0266649 prot_G01619 [chloroplast] + 0.0033811 prot_G01636 [chloroplast] + 0.0170967 prot_G01639 [chloroplast] + 0.0144323 prot_P56761 [chloroplast] + 0.00342562 prot_P56779 [chloroplast] + 0.00150243 prot_P56781 [chloroplast] + 0.0025454 prot_P56782 [chloroplast] + 0.00239724 prot_P56790 [chloroplast] + 0.00163125 prot_P60129 [chloroplast] + 0.00139477 prot_P61839 [chloroplast] + 0.00161446 prot_P62095 [chloroplast] + 0.00152104 prot_P62100 [chloroplast] + 0.00138054 prot_P62109 [chloroplast] + 0.00172321 prot_P62113 [chloroplast] -> O2, oxygen [chloroplast] + 4 H+, proton [thylakoidLumen] + 2 Plastoquinol-9 [chloroplast]
   Genes: ATTanz_1_CG10360 and ATTanz_1_CG10500 and ATTanz_1_CG10930 and ATTanz_1_CG11040 and ATTanz_1_1G15490 and ATTanz_1_1G42390 and ATTanz_1_1G59910 and ATTanz_1_1G70640 and ATTanz_1_2G14190 and ATTanz_1_2G29960 and ATTanz_1_3G30260 and ATTanz_1_3G46540 and ATTanz_1_4G14150 and AtCg00070 and AtCg00080 and AtCg00220 and AtCg00270 and AtCg00300 and AtCg00550 and AtCg00560 and AtCg00570 and AtCg00580 and AtCg00690 and AtCg00700

3934. photosystem II (PSII_h_EXP_448), EC 1.10.3.9
   2 H2O, water [chloroplast] + 4 H+, proton [chloroplast] + 4 Photon [chloroplast] + 2 Plastoquinone-9 [chloroplast] + 0.00847227 prot_G00024 [chloroplast] + 0.00585607 prot_G00137 [chloroplast] + 0.00852701 prot_G00232 [chloroplast] + 0.0043989 prot_G00284 [chloroplast] + 0.00411388 prot_G00503 [chloroplast] + 0.00354605 prot_G00579 [chloroplast] + 0.00334461 prot_G00816 [chloroplast] + 0.00721216 prot_G01079 [chloroplast] + 0.0106338 prot_G01365 [chloroplast] + 0.0033811 prot_G01684 [chloroplast] + 0.0118793 prot_G01706 [chloroplast] + 0.0170967 prot_G01717 [chloroplast] + 0.014829 prot_G01779 [chloroplast] + 0.0144323 prot_P56761 [chloroplast] + 0.00342562 prot_P56779 [chloroplast] + 0.00150243 prot_P56781 [chloroplast] + 0.0025454 prot_P56782 [chloroplast] + 0.00239724 prot_P56790 [chloroplast] + 0.00163125 prot_P60129 [chloroplast] + 0.00139477 prot_P61839 [chloroplast] + 0.00161446 prot_P62095 [chloroplast] + 0.00152104 prot_P62100 [chloroplast] + 0.00138054 prot_P62109 [chloroplast] + 0.00172321 prot_P62113 [chloroplast] -> O2, oxygen [chloroplast] + 4 H+, proton [thylakoidLumen] + 2 Plastoquinol-9 [chloroplast]
   Genes: ATTanz_1_CG10190 and ATTanz_1_CG10430 and ATTanz_1_CG11150 and ATTanz_1_CG11570 and ATTanz_1_1G15490 and ATTanz_1_1G42390 and ATTanz_1_1G59910 and ATTanz_1_1G70640 and ATTanz_1_2G14190 and ATTanz_1_2G29960 and ATTanz_1_3G30260 and ATTanz_1_4G28350 and ATTanz_1_5G66040 and AtCg00070 and AtCg00080 and AtCg00220 and AtCg00270 and AtCg00300 and AtCg00550 and AtCg00560 and AtCg00570 and AtCg00580 and AtCg00690 and AtCg00700

3935. photosystem II (PSII_h_EXP_4480), EC 1.10.3.9
   2 H2O, water [chloroplast] + 4 H+, proton [chloroplast] + 4 Photon [chloroplast] + 2 Plastoquinone-9 [chloroplast] + 0.00847227 prot_G00024 [chloroplast] + 0.00585607 prot_G00137 [chloroplast] + 0.00852701 prot_G00232 [chloroplast] + 0.0043989 prot_G00284 [chloroplast] + 0.00411388 prot_G00503 [chloroplast] + 0.00354605 prot_G00579 [chloroplast] + 0.0105973 prot_G00800 [chloroplast] + 0.00334461 prot_G00816 [chloroplast] + 0.00747528 prot_G01199 [chloroplast] + 0.0162694 prot_G01576 [chloroplast] + 0.0118793 prot_G01589 [chloroplast] + 0.0033811 prot_G01664 [chloroplast] + 0.0266649 prot_G01698 [chloroplast] + 0.0144323 prot_P56761 [chloroplast] + 0.00342562 prot_P56779 [chloroplast] + 0.00150243 prot_P56781 [chloroplast] + 0.0025454 prot_P56782 [chloroplast] + 0.00239724 prot_P56790 [chloroplast] + 0.00163125 prot_P60129 [chloroplast] + 0.00139477 prot_P61839 [chloroplast] + 0.00161446 prot_P62095 [chloroplast] + 0.00152104 prot_P62100 [chloroplast] + 0.00138054 prot_P62109 [chloroplast] + 0.00172321 prot_P62113 [chloroplast] -> O2, oxygen [chloroplast] + 4 H+, proton [thylakoidLumen] + 2 Plastoquinol-9 [chloroplast]
   Genes: ATTanz_1_CG10300 and ATTanz_1_CG10540 and ATTanz_1_CG10730 and ATTanz_1_CG11260 and ATTanz_1_1G15490 and ATTanz_1_1G42390 and ATTanz_1_1G59910 and ATTanz_1_1G70640 and ATTanz_1_2G14190 and ATTanz_1_2G29960 and ATTanz_1_3G30260 and ATTanz_1_3G46540 and ATTanz_1_4G14150 and AtCg00070 and AtCg00080 and AtCg00220 and AtCg00270 and AtCg00300 and AtCg00550 and AtCg00560 and AtCg00570 and AtCg00580 and AtCg00690 and AtCg00700

3936. photosystem II (PSII_h_EXP_4481), EC 1.10.3.9
   2 H2O, water [chloroplast] + 4 H+, proton [chloroplast] + 4 Photon [chloroplast] + 2 Plastoquinone-9 [chloroplast] + 0.00847227 prot_G00024 [chloroplast] + 0.00585607 prot_G00137 [chloroplast] + 0.00852701 prot_G00232 [chloroplast] + 0.0043989 prot_G00284 [chloroplast] + 0.00411388 prot_G00503 [chloroplast] + 0.00354605 prot_G00579 [chloroplast] + 0.0105973 prot_G00800 [chloroplast] + 0.00334461 prot_G00816 [chloroplast] + 0.00747528 prot_G01199 [chloroplast] + 0.0118793 prot_G01575 [chloroplast] + 0.0033811 prot_G01636 [chloroplast] + 0.0170967 prot_G01673 [chloroplast] + 0.014829 prot_G01779 [chloroplast] + 0.0144323 prot_P56761 [chloroplast] + 0.00342562 prot_P56779 [chloroplast] + 0.00150243 prot_P56781 [chloroplast] + 0.0025454 prot_P56782 [chloroplast] + 0.00239724 prot_P56790 [chloroplast] + 0.00163125 prot_P60129 [chloroplast] + 0.00139477 prot_P61839 [chloroplast] + 0.00161446 prot_P62095 [chloroplast] + 0.00152104 prot_P62100 [chloroplast] + 0.00138054 prot_P62109 [chloroplast] + 0.00172321 prot_P62113 [chloroplast] -> O2, oxygen [chloroplast] + 4 H+, proton [thylakoidLumen] + 2 Plastoquinol-9 [chloroplast]
   Genes: ATTanz_1_CG10110 and ATTanz_1_CG10430 and ATTanz_1_CG11040 and ATTanz_1_CG11250 and ATTanz_1_1G15490 and ATTanz_1_1G42390 and ATTanz_1_1G59910 and ATTanz_1_1G70640 and ATTanz_1_2G14190 and ATTanz_1_2G29960 and ATTanz_1_3G30260 and ATTanz_1_3G46540 and ATTanz_1_4G14150 and AtCg00070 and AtCg00080 and AtCg00220 and AtCg00270 and AtCg00300 and AtCg00550 and AtCg00560 and AtCg00570 and AtCg00580 and AtCg00690 and AtCg00700

3937. photosystem II (PSII_h_EXP_4482), EC 1.10.3.9
   2 H2O, water [chloroplast] + 4 H+, proton [chloroplast] + 4 Photon [chloroplast] + 2 Plastoquinone-9 [chloroplast] + 0.00847227 prot_G00024 [chloroplast] + 0.00585607 prot_G00137 [chloroplast] + 0.00852701 prot_G00232 [chloroplast] + 0.0043989 prot_G00284 [chloroplast] + 0.00411388 prot_G00503 [chloroplast] + 0.00354605 prot_G00579 [chloroplast] + 0.0105973 prot_G00800 [chloroplast] + 0.00334461 prot_G00816 [chloroplast] + 0.00747528 prot_G01199 [chloroplast] + 0.0118793 prot_G01575 [chloroplast] + 0.0170967 prot_G01601 [chloroplast] + 0.0033811 prot_G01664 [chloroplast] + 0.014829 prot_G01779 [chloroplast] + 0.0144323 prot_P56761 [chloroplast] + 0.00342562 prot_P56779 [chloroplast] + 0.00150243 prot_P56781 [chloroplast] + 0.0025454 prot_P56782 [chloroplast] + 0.00239724 prot_P56790 [chloroplast] + 0.00163125 prot_P60129 [chloroplast] + 0.00139477 prot_P61839 [chloroplast] + 0.00161446 prot_P62095 [chloroplast] + 0.00152104 prot_P62100 [chloroplast] + 0.00138054 prot_P62109 [chloroplast] + 0.00172321 prot_P62113 [chloroplast] -> O2, oxygen [chloroplast] + 4 H+, proton [thylakoidLumen] + 2 Plastoquinol-9 [chloroplast]
   Genes: ATTanz_1_CG10110 and ATTanz_1_CG10430 and ATTanz_1_CG11030 and ATTanz_1_CG11260 and ATTanz_1_1G15490 and ATTanz_1_1G42390 and ATTanz_1_1G59910 and ATTanz_1_1G70640 and ATTanz_1_2G14190 and ATTanz_1_2G29960 and ATTanz_1_3G30260 and ATTanz_1_3G46540 and ATTanz_1_4G14150 and AtCg00070 and AtCg00080 and AtCg00220 and AtCg00270 and AtCg00300 and AtCg00550 and AtCg00560 and AtCg00570 and AtCg00580 and AtCg00690 and AtCg00700

3938. photosystem II (PSII_h_EXP_4483), EC 1.10.3.9
   2 H2O, water [chloroplast] + 4 H+, proton [chloroplast] + 4 Photon [chloroplast] + 2 Plastoquinone-9 [chloroplast] + 0.00847227 prot_G00024 [chloroplast] + 0.00585607 prot_G00137 [chloroplast] + 0.00852701 prot_G00232 [chloroplast] + 0.0043989 prot_G00284 [chloroplast] + 0.00411388 prot_G00503 [chloroplast] + 0.00354605 prot_G00579 [chloroplast] + 0.0105973 prot_G00800 [chloroplast] + 0.00334461 prot_G00816 [chloroplast] + 0.00747528 prot_G01199 [chloroplast] + 0.0033811 prot_G01568 [chloroplast] + 0.0118793 prot_G01575 [chloroplast] + 0.0167511 prot_G01767 [chloroplast] + 0.014829 prot_G01779 [chloroplast] + 0.0144323 prot_P56761 [chloroplast] + 0.00342562 prot_P56779 [chloroplast] + 0.00150243 prot_P56781 [chloroplast] + 0.0025454 prot_P56782 [chloroplast] + 0.00239724 prot_P56790 [chloroplast] + 0.00163125 prot_P60129 [chloroplast] + 0.00139477 prot_P61839 [chloroplast] + 0.00161446 prot_P62095 [chloroplast] + 0.00152104 prot_P62100 [chloroplast] + 0.00138054 prot_P62109 [chloroplast] + 0.00172321 prot_P62113 [chloroplast] -> O2, oxygen [chloroplast] + 4 H+, proton [thylakoidLumen] + 2 Plastoquinol-9 [chloroplast]
   Genes: ATTanz_1_CG10110 and ATTanz_1_CG10430 and ATTanz_1_CG10940 and ATTanz_1_CG11350 and ATTanz_1_1G15490 and ATTanz_1_1G42390 and ATTanz_1_1G59910 and ATTanz_1_1G70640 and ATTanz_1_2G14190 and ATTanz_1_2G29960 and ATTanz_1_3G30260 and ATTanz_1_3G46540 and ATTanz_1_4G14150 and AtCg00070 and AtCg00080 and AtCg00220 and AtCg00270 and AtCg00300 and AtCg00550 and AtCg00560 and AtCg00570 and AtCg00580 and AtCg00690 and AtCg00700

3939. photosystem II (PSII_h_EXP_4484), EC 1.10.3.9
   2 H2O, water [chloroplast] + 4 H+, proton [chloroplast] + 4 Photon [chloroplast] + 2 Plastoquinone-9 [chloroplast] + 0.00847227 prot_G00024 [chloroplast] + 0.00585607 prot_G00137 [chloroplast] + 0.00852701 prot_G00232 [chloroplast] + 0.0043989 prot_G00284 [chloroplast] + 0.00411388 prot_G00503 [chloroplast] + 0.00354605 prot_G00579 [chloroplast] + 0.0105973 prot_G00800 [chloroplast] + 0.00334461 prot_G00816 [chloroplast] + 0.00747528 prot_G01199 [chloroplast] + 0.0118793 prot_G01575 [chloroplast] + 0.0170967 prot_G01639 [chloroplast] + 0.0033811 prot_G01765 [chloroplast] + 0.014829 prot_G01779 [chloroplast] + 0.0144323 prot_P56761 [chloroplast] + 0.00342562 prot_P56779 [chloroplast] + 0.00150243 prot_P56781 [chloroplast] + 0.0025454 prot_P56782 [chloroplast] + 0.00239724 prot_P56790 [chloroplast] + 0.00163125 prot_P60129 [chloroplast] + 0.00139477 prot_P61839 [chloroplast] + 0.00161446 prot_P62095 [chloroplast] + 0.00152104 prot_P62100 [chloroplast] + 0.00138054 prot_P62109 [chloroplast] + 0.00172321 prot_P62113 [chloroplast] -> O2, oxygen [chloroplast] + 4 H+, proton [thylakoidLumen] + 2 Plastoquinol-9 [chloroplast]
   Genes: ATTanz_1_CG10110 and ATTanz_1_CG10430 and ATTanz_1_CG10930 and ATTanz_1_CG11360 and ATTanz_1_1G15490 and ATTanz_1_1G42390 and ATTanz_1_1G59910 and ATTanz_1_1G70640 and ATTanz_1_2G14190 and ATTanz_1_2G29960 and ATTanz_1_3G30260 and ATTanz_1_3G46540 and ATTanz_1_4G14150 and AtCg00070 and AtCg00080 and AtCg00220 and AtCg00270 and AtCg00300 and AtCg00550 and AtCg00560 and AtCg00570 and AtCg00580 and AtCg00690 and AtCg00700

3940. photosystem II (PSII_h_EXP_4485), EC 1.10.3.9
   2 H2O, water [chloroplast] + 4 H+, proton [chloroplast] + 4 Photon [chloroplast] + 2 Plastoquinone-9 [chloroplast] + 0.00847227 prot_G00024 [chloroplast] + 0.00585607 prot_G00137 [chloroplast] + 0.00852701 prot_G00232 [chloroplast] + 0.0043989 prot_G00284 [chloroplast] + 0.00411388 prot_G00503 [chloroplast] + 0.00354605 prot_G00579 [chloroplast] + 0.0105973 prot_G00800 [chloroplast] + 0.00334461 prot_G00816 [chloroplast] + 0.00747528 prot_G01199 [chloroplast] + 0.0266649 prot_G01619 [chloroplast] + 0.0033811 prot_G01636 [chloroplast] + 0.0170967 prot_G01673 [chloroplast] + 0.0118793 prot_G01726 [chloroplast] + 0.0144323 prot_P56761 [chloroplast] + 0.00342562 prot_P56779 [chloroplast] + 0.00150243 prot_P56781 [chloroplast] + 0.0025454 prot_P56782 [chloroplast] + 0.00239724 prot_P56790 [chloroplast] + 0.00163125 prot_P60129 [chloroplast] + 0.00139477 prot_P61839 [chloroplast] + 0.00161446 prot_P62095 [chloroplast] + 0.00152104 prot_P62100 [chloroplast] + 0.00138054 prot_P62109 [chloroplast] + 0.00172321 prot_P62113 [chloroplast] -> O2, oxygen [chloroplast] + 4 H+, proton [thylakoidLumen] + 2 Plastoquinol-9 [chloroplast]
   Genes: ATTanz_1_CG10040 and ATTanz_1_CG10500 and ATTanz_1_CG11040 and ATTanz_1_CG11250 and ATTanz_1_1G15490 and ATTanz_1_1G42390 and ATTanz_1_1G59910 and ATTanz_1_1G70640 and ATTanz_1_2G14190 and ATTanz_1_2G29960 and ATTanz_1_3G30260 and ATTanz_1_3G46540 and ATTanz_1_4G14150 and AtCg00070 and AtCg00080 and AtCg00220 and AtCg00270 and AtCg00300 and AtCg00550 and AtCg00560 and AtCg00570 and AtCg00580 and AtCg00690 and AtCg00700

3941. photosystem II (PSII_h_EXP_4486), EC 1.10.3.9
   2 H2O, water [chloroplast] + 4 H+, proton [chloroplast] + 4 Photon [chloroplast] + 2 Plastoquinone-9 [chloroplast] + 0.00847227 prot_G00024 [chloroplast] + 0.00585607 prot_G00137 [chloroplast] + 0.00852701 prot_G00232 [chloroplast] + 0.0043989 prot_G00284 [chloroplast] + 0.00411388 prot_G00503 [chloroplast] + 0.00354605 prot_G00579 [chloroplast] + 0.0105973 prot_G00800 [chloroplast] + 0.00334461 prot_G00816 [chloroplast] + 0.00747528 prot_G01199 [chloroplast] + 0.0170967 prot_G01601 [chloroplast] + 0.0266649 prot_G01619 [chloroplast] + 0.0033811 prot_G01664 [chloroplast] + 0.0118793 prot_G01726 [chloroplast] + 0.0144323 prot_P56761 [chloroplast] + 0.00342562 prot_P56779 [chloroplast] + 0.00150243 prot_P56781 [chloroplast] + 0.0025454 prot_P56782 [chloroplast] + 0.00239724 prot_P56790 [chloroplast] + 0.00163125 prot_P60129 [chloroplast] + 0.00139477 prot_P61839 [chloroplast] + 0.00161446 prot_P62095 [chloroplast] + 0.00152104 prot_P62100 [chloroplast] + 0.00138054 prot_P62109 [chloroplast] + 0.00172321 prot_P62113 [chloroplast] -> O2, oxygen [chloroplast] + 4 H+, proton [thylakoidLumen] + 2 Plastoquinol-9 [chloroplast]
   Genes: ATTanz_1_CG10040 and ATTanz_1_CG10500 and ATTanz_1_CG11030 and ATTanz_1_CG11260 and ATTanz_1_1G15490 and ATTanz_1_1G42390 and ATTanz_1_1G59910 and ATTanz_1_1G70640 and ATTanz_1_2G14190 and ATTanz_1_2G29960 and ATTanz_1_3G30260 and ATTanz_1_3G46540 and ATTanz_1_4G14150 and AtCg00070 and AtCg00080 and AtCg00220 and AtCg00270 and AtCg00300 and AtCg00550 and AtCg00560 and AtCg00570 and AtCg00580 and AtCg00690 and AtCg00700

3942. photosystem II (PSII_h_EXP_4487), EC 1.10.3.9
   2 H2O, water [chloroplast] + 4 H+, proton [chloroplast] + 4 Photon [chloroplast] + 2 Plastoquinone-9 [chloroplast] + 0.00847227 prot_G00024 [chloroplast] + 0.00585607 prot_G00137 [chloroplast] + 0.00852701 prot_G00232 [chloroplast] + 0.0043989 prot_G00284 [chloroplast] + 0.00411388 prot_G00503 [chloroplast] + 0.00354605 prot_G00579 [chloroplast] + 0.0105973 prot_G00800 [chloroplast] + 0.00334461 prot_G00816 [chloroplast] + 0.00747528 prot_G01199 [chloroplast] + 0.0033811 prot_G01568 [chloroplast] + 0.0266649 prot_G01619 [chloroplast] + 0.0118793 prot_G01726 [chloroplast] + 0.0167511 prot_G01767 [chloroplast] + 0.0144323 prot_P56761 [chloroplast] + 0.00342562 prot_P56779 [chloroplast] + 0.00150243 prot_P56781 [chloroplast] + 0.0025454 prot_P56782 [chloroplast] + 0.00239724 prot_P56790 [chloroplast] + 0.00163125 prot_P60129 [chloroplast] + 0.00139477 prot_P61839 [chloroplast] + 0.00161446 prot_P62095 [chloroplast] + 0.00152104 prot_P62100 [chloroplast] + 0.00138054 prot_P62109 [chloroplast] + 0.00172321 prot_P62113 [chloroplast] -> O2, oxygen [chloroplast] + 4 H+, proton [thylakoidLumen] + 2 Plastoquinol-9 [chloroplast]
   Genes: ATTanz_1_CG10040 and ATTanz_1_CG10500 and ATTanz_1_CG10940 and ATTanz_1_CG11350 and ATTanz_1_1G15490 and ATTanz_1_1G42390 and ATTanz_1_1G59910 and ATTanz_1_1G70640 and ATTanz_1_2G14190 and ATTanz_1_2G29960 and ATTanz_1_3G30260 and ATTanz_1_3G46540 and ATTanz_1_4G14150 and AtCg00070 and AtCg00080 and AtCg00220 and AtCg00270 and AtCg00300 and AtCg00550 and AtCg00560 and AtCg00570 and AtCg00580 and AtCg00690 and AtCg00700

3943. photosystem II (PSII_h_EXP_4488), EC 1.10.3.9
   2 H2O, water [chloroplast] + 4 H+, proton [chloroplast] + 4 Photon [chloroplast] + 2 Plastoquinone-9 [chloroplast] + 0.00847227 prot_G00024 [chloroplast] + 0.00585607 prot_G00137 [chloroplast] + 0.00852701 prot_G00232 [chloroplast] + 0.0043989 prot_G00284 [chloroplast] + 0.00411388 prot_G00503 [chloroplast] + 0.00354605 prot_G00579 [chloroplast] + 0.0105973 prot_G00800 [chloroplast] + 0.00334461 prot_G00816 [chloroplast] + 0.00747528 prot_G01199 [chloroplast] + 0.0266649 prot_G01619 [chloroplast] + 0.0170967 prot_G01639 [chloroplast] + 0.0118793 prot_G01726 [chloroplast] + 0.0033811 prot_G01765 [chloroplast] + 0.0144323 prot_P56761 [chloroplast] + 0.00342562 prot_P56779 [chloroplast] + 0.00150243 prot_P56781 [chloroplast] + 0.0025454 prot_P56782 [chloroplast] + 0.00239724 prot_P56790 [chloroplast] + 0.00163125 prot_P60129 [chloroplast] + 0.00139477 prot_P61839 [chloroplast] + 0.00161446 prot_P62095 [chloroplast] + 0.00152104 prot_P62100 [chloroplast] + 0.00138054 prot_P62109 [chloroplast] + 0.00172321 prot_P62113 [chloroplast] -> O2, oxygen [chloroplast] + 4 H+, proton [thylakoidLumen] + 2 Plastoquinol-9 [chloroplast]
   Genes: ATTanz_1_CG10040 and ATTanz_1_CG10500 and ATTanz_1_CG10930 and ATTanz_1_CG11360 and ATTanz_1_1G15490 and ATTanz_1_1G42390 and ATTanz_1_1G59910 and ATTanz_1_1G70640 and ATTanz_1_2G14190 and ATTanz_1_2G29960 and ATTanz_1_3G30260 and ATTanz_1_3G46540 and ATTanz_1_4G14150 and AtCg00070 and AtCg00080 and AtCg00220 and AtCg00270 and AtCg00300 and AtCg00550 and AtCg00560 and AtCg00570 and AtCg00580 and AtCg00690 and AtCg00700